phaeogem Ectocarpus sp2 MALE: L-isoleucine biosynthesis I (from threonine)
Organism: Ectocarpus
6 reactions and 12 genes.

- L-isoleucine + 2-oxoglutarate <=> L-glutamate + (3S)-3-methyl-2-oxopentanoate in the cytosol. L-Isoleucine:2-oxoglutarate aminotransferase, encoded by (Ecto_sp2_M_contig5337_11884_1) or (Ecto_sp2_M_contig9246_16186_1) or (Ecto_sp2_M_contig9468_16376_1).
- (2Z)-2-aminobut-2-enoate => 2-iminobutanoate in the cytosol. RXN-15121, no gene assigned.
- 2-iminobutanoate + H2O + H+ => 2-oxobutanoate + ammonium in the cytosol. RXN-15123, encoded by (Ecto_sp2_M_contig12415_1779_1 and Ecto_sp2_M_contig6604_13548_1) or (Ecto_sp2_M_contig12415_1779_1 and Ecto_sp2_M_contig6604_13548_1 and Ecto_sp2_M_contig12415_1778_1).
- H+ + pyruvate + 2-oxobutanoate => (S)-2-aceto-2-hydroxybutanoate + CO2 in the cytosol. 2-aceto-2-hydroxy-butyrate synthase, encoded by (Ecto_sp2_M_contig11437_1109_1 and Ecto_sp2_M_contig5676_12345_1) or (Ecto_sp2_M_contig1187_1413_1).
- H+ + (S)-2-aceto-2-hydroxybutanoate + NADPH => (R)-2,3-dihydroxy-3-methylpentanoate + NADP+ in the cytosol. ketol-acid reductoisomerase (2-Acetolactate), encoded by (Ecto_sp2_M_contig7741_14741_1) or (Ecto_sp2_M_contig6027_12822_1).
- (R)-2,3-dihydroxy-3-methylpentanoate => (3S)-3-methyl-2-oxopentanoate + H2O in the cytosol. 2,3-Dihydroxy-3-methylvalerate dehydratase, encoded by Ecto_sp2_M_contig36_9231_1.